1950496.0 (lanl/friendlyNets): Arginine and proline metabolism
Organism: Bacteroidales bacterium UBA3672
18 reactions and 11 genes.
The model file names no subsystems; reactions are grouped by the subsystem or pathway that their identifiers have in BiGG, VMH, KEGG or MetaCyc, so a group may be only a fragment of its pathway.

1. ATP:L-glutamate 5-phosphotransferase, EC 2.7.2.11
   L-Glutamate + ATP -> L-Glutamyl 5-phosphate + ADP  (cytosol)
   Genes: MDA3822493.1

2. L-glutamate-5-semialdehyde:NADP+ 5-oxidoreductase (phosphorylating), EC 1.2.1.41
   NADPH + H+ + L-Glutamyl 5-phosphate -> L-Glutamate5-semialdehyde + NADP + Phosphate  (cytosol)
   Genes: MDA3821546.1 or MDA3824273.1

3. L-glutamate 5-semialdehyde dehydratase (spontaneous)
   L-Glutamate5-semialdehyde -> H2O + H+ + 1-Pyrroline-5-carboxylate  (cytosol)

4. L-Proline:NADP+ 5-oxidoreductase, EC 1.5.1.2
   NADP + L-Proline <-> 1-Pyrroline-5-carboxylate + NADPH + 2 H+  (cytosol)
   Genes: MDA3822490.1

5. L-Proline:NAD+ 5-oxidoreductase, EC 1.5.1.2
   NAD + L-Proline <-> NADH + 2 H+ + 1-Pyrroline-5-carboxylate  (cytosol)
   Genes: MDA3822490.1

6. L-Ornithine:2-oxo-acid aminotransferase, EC 2.6.1.13
   L-Glutamate + L-Glutamate5-semialdehyde -> 2-Oxoglutarate + Ornithine  (cytosol)

7. L-ornithine ammonia-lyase (cyclizing; L-proline-forming), EC 4.3.1.12
   Ornithine -> NH3 + L-Proline  (cytosol)
   Genes: MDA3823944.1

8. N2-Acetyl-L-ornithine amidohydrolase, EC 3.5.1.14, 3.5.1.16
   N-Acetylornithine + H2O <-> Acetate + Ornithine  (cytosol)
   Genes: MDA3823618.1

9. N-acetyl-L-citrulline amidohydrolase, EC 3.5.1.16
   N-Acetyl-L-citrulline + H2O <-> Acetate + Citrulline  (cytosol)
   Genes: MDA3823618.1

10. L-ornithine carboxy-lyase (putrescine-forming), EC 4.1.1.17
   Ornithine + H+ -> CO2 + Putrescine  (cytosol)

11. carboxyspermidine:NADP+ oxidoreductase, EC 1.5.1.-, 1.5.1.43
   NADPH + H+ + Putrescine + L-Aspartate4-semialdehyde -> H2O + NADP + (2S)-2-amino-5-[(3-aminopropyl)amino]pentanoate  (cytosol)

12. carboxyspermidine carboxy-lyase (spermidine-forming), EC 4.1.1.-, 4.1.1.96
   (2S)-2-amino-5-[(3-aminopropyl)amino]pentanoate + H+ -> CO2 + Spermidine  (cytosol)

13. Acetyl-CoA:L-glutamate N-acetyltransferase, EC 2.3.1.1
   Acetyl-CoA + L-Glutamate -> N-Acetyl-L-glutamate + CoA + H+  (cytosol)
   Genes: MDA3822043.1

14. L-Arginine iminohydrolase, EC 3.5.3.6
   H2O + L-Arginine -> Citrulline + NH3  (cytosol)
   Genes: MDA3823961.1

15. L-arginine carboxy-lyase (agmatine-forming), EC 4.1.1.19
   L-Arginine + H+ -> Agmatine + CO2  (cytosol)
   Genes: MDA3822451.1

16. Agmatine amidinohydrolase, EC 3.5.3.11
   H2O + Agmatine -> Urea + Putrescine  (cytosol)
   Genes: MDA3822452.1

17. 4-Aminobutyraldehyde:NAD+ oxidoreductase, EC 1.2.1.3
   4-Aminobutanal + H2O + NADP -> GABA + NADPH + 2 H+  (cytosol)
   Genes: MDA3824290.1

18. 4-aminobutanal:NAD+ 1-oxidoreductase, EC 1.2.1.-, 1.2.1.19, 1.2.1.3
   H2O + NAD + 4-Aminobutanal -> NADH + 2 H+ + GABA  (cytosol)
   Genes: MDA3824290.1

Genes: MDA3822493.1, MDA3822043.1, MDA3823961.1, MDA3823944.1, MDA3822451.1, MDA3822490.1, MDA3823618.1, MDA3822452.1, MDA3824290.1, MDA3821546.1, MDA3824273.1